model_thermofilum_v4 (SophiaSantos/DesignOptimizationMicrobialCommunities): Pentose and glucuronate interconversions
Organism: an organism or community that the file does not name
3 reactions and 3 genes.

1. ATP + D-Xylulose <=> ADP + D-Xylulose 5-phosphate, EC 2.7.1.17
   ATP + D-Xylulose ⇌ ADP + D-Xylulose 5-phosphate  (cytoplasmic)
   Genes: N186_RS06755

2. D-Ribulose 5-phosphate <=> D-Xylulose 5-phosphate, EC 5.1.3.1
   D-Ribulose 5-phosphate ⇌ D-Xylulose 5-phosphate  (cytoplasmic)

3. UTP + D-Glucose 1-phosphate <=> Diphosphate + UDP-glucose, EC 2.7.7.64, 2.7.7.9
   D-Glucose 1-phosphate + UTP ⇌ Diphosphate + UDP-glucose  (cytoplasmic)
   Genes: N186_RS01440 or N186_RS00735